Vancomycin resistance - Escherichia coli O157:H7 Xuzhou21 (EHEC)
KEGG pathway elx01502
Organism: Escherichia coli O157:H7 Xuzhou21 (EHEC) (Prokaryotes > Bacteria > Enterobacteria > Escherichia)
Derived from the reference map by orthology, which does not show that the pathway is active here.
Class: Human Diseases > Drug resistance: antimicrobial

Vancomycin (VCM) is a glycopeptide antibiotic agent that inhibits the synthesis of peptidolgycan in the production of bacterial cell walls. It is active in most Gram-positive bacteria and acts by binding to the D-Ala-D-Ala C-terminus of pentapeptide, thus blocking the addition of subunits to the peptidoglycan backbone. The resistance to VCM was first described among enterococci in the late 1980s in Europe. Subsequently, vancomycin-resistant enteococci (VRE) have been observed in many countries. The genes encoding resistance are carried on plasmids that can tranfer themselves from cell to cell and on tranponsons that can jump from plamids to the chromosome. Up to now, at least six resistance operon types are characterized, namely VanA, VanB, VanC, VanD, VanE and VanG. The VanA and VanB operons are detected on plasmids or in the chromosome, whereas the rest are found in the chromosome. In addition, Streptomyces, which is non-pathogenic, non-glycopeptide-producing actinomycete, also shows high-level resistance to VCM. In Streptomyces, novel genes (vanK and vanJ) are characterized with no counterparts found in the resistance clusters of pathogenic bacteria. The expression of vancomycin resistance pathway is induced by the VanS-VanR two component system, and D-Ala-D-Lac or D-Ala-D-Ser dipsipeptides are formed in place of D-Ala-D-Ala dipeptide. Thus, VCM cannot bind to pentadepsipeptide[D-Lac] or pentadepsipeptide[D-Ser]. The D-Ala-D-Lac variation shows high levels of resistance to VCM, especially in VanA type, wheras the D-Ala-D-Ser variation shows low levels of resistance. The modified pepidoglycan can interact with cross-linking enzymes (PBPs), thus cell wall is successfully formed.

Genes
* CDCO157_1936: D-alanyl-D-alanine dipeptidase [K08641; EC 3.4.13.22]
* ddl (CDCO157_0095): D-alanine--D-alanine ligase [K01921; EC 6.3.2.4]
* ddl (CDCO157_0419): D-alanyl-alanine synthetase [K01921; EC 6.3.2.4]
* dadX (CDCO157_1615): alanine racemase [K01775; EC 5.1.1.1]
* alr (CDCO157_4718): alanine racemase [K01775; EC 5.1.1.1]
* murF (CDCO157_0089): UDP-N-acetylmuramoyl-tripeptide--D-alanyl-D-alanine ligase [K01929; EC 6.3.2.10]
* mraY (CDCO157_0090): phospho-N-acetylmuramoyl-pentapeptide-transferase [K01000; EC 2.7.8.13]
* murG (CDCO157_0093): undecaprenyldiphospho-muramoylpentapeptide beta-N-acetylglucosaminyltransferase [K02563; EC 2.4.1.227]
